One subsystem of blankName (QuantitativeBiology/ai-hackathon-humangem), a genome-scale metabolic model of Homo sapiens: 4157 reactions and 563 genes (part 8 of 21).

- citrulline [mitochondria] + H+ [inner mitochondria] => citrulline [cytosol] + H+ [mitochondria]. MAR06327, encoded by SLC25A15 or SLC25A2. PMID 14598172, 8132483. MetaNetX MNXR96735.
- citrulline [cytosol] <=> citrulline [Golgi apparatus]. MAR07759, encoded by SFXN3.
- citrulline [mitochondria] <=> citrulline [cytosol]. Citrulline Mitochondrial Transport via Proton Antiport (EC 3.2.1.14), encoded by SLC25A15 or SLC25A2. PMID 14598172. MetaNetX MNXR96735.
- citrulline [cytosol] + ornithine [mitochondria] => citrulline [mitochondria] + ornithine [cytosol]. Mitochondrial Carrier (Mc) Tcdb:2.A.29.19.1, encoded by SLC25A2. PMID 14770309, 14770310. MetaNetX MNXR105405.
- Na+ [extracellular] + ornithine [cytosol] + serine [extracellular] => Na+ [cytosol] + ornithine [extracellular] + serine [cytosol]. MAR05844, encoded by SLC7A6. PMID 14770309, 14770310. MetaNetX MNXR105840.
- ornithine [extracellular] => ornithine [cytosol]. MAR05094, encoded by SLC7A2 or SLC38A4 or SLC7A1 or SLC7A3. PMID 14770310, 11004451, 15465786, 16082501, 17466261, 7718542, 10049700, 10072483, 10391915, 10574970, 11311135, 11389679, 11557028, 11564694, 11742812, 11827462, 12117417, 12824232, 14574404, 7690540, 9751058, 9759917, 12883891, 16288981, 1904693, 4424190, 6432599, 9868191.
- methionine [extracellular] + Na+ [extracellular] + ornithine [cytosol] => methionine [cytosol] + Na+ [cytosol] + ornithine [extracellular]. MAR05849, encoded by SLC7A6. PMID 14770309, 14770310. MetaNetX MNXR105845.
- methionine [cytosol] + valine [extracellular] <=> methionine [extracellular] + valine [cytosol]. MAR05519, encoded by SLC7A5. PMID 14770309, 14770310. MetaNetX MNXR105557.
- methionine [cytosol] + threonine [extracellular] <=> methionine [extracellular] + threonine [cytosol]. MAR05520, encoded by SLC7A5. PMID 14770309, 14770310. MetaNetX MNXR105558.
- isoleucine [cytosol] + methionine [extracellular] <=> isoleucine [extracellular] + methionine [cytosol]. MAR05522, encoded by SLC7A5. PMID 14770309, 14770310. MetaNetX MNXR105560.
- isoleucine [cytosol] <=> isoleucine [extracellular]. MAR05092, encoded by (SLC7A8 and SLC3A2) or SLC7A2 or SLC7A5 or SLC36A1 or SLC7A1 or SLC43A1 or SLC7A7 or SLC7A3 or SLC43A2. PMID 12930836, 16288981, 911815, 10049700, 10574970, 11389679, 11557028, 11564694, 12824232, 14574404. MetaNetX MNXR100824.
- isoleucine [extracellular] + Na+ [extracellular] => isoleucine [cytosol] + Na+ [cytosol]. MAR05316, encoded by SLC6A15 or SLC6A19. PMID 12930836, 17322374. MetaNetX MNXR100823.
- isoleucine [cytosol] + serine [extracellular] <=> isoleucine [extracellular] + serine [cytosol]. MAR05511, encoded by SLC7A5. PMID 14770309, 14770310. MetaNetX MNXR105550.
- isoleucine [cytosol] + tryptophan [extracellular] <=> isoleucine [extracellular] + tryptophan [cytosol]. MAR05532, encoded by SLC7A5 or ABCA1. PMID 14770309, 14770310. MetaNetX MNXR105570.
- isoleucine [cytosol] + phenylalanine [extracellular] <=> isoleucine [extracellular] + phenylalanine [cytosol]. MAR05541, encoded by SLC7A5 or ABCA1. PMID 14770309, 14770310. MetaNetX MNXR100819.
- isoleucine [cytosol] + tyrosine [extracellular] <=> isoleucine [extracellular] + tyrosine [cytosol]. MAR05549, encoded by SLC7A5. PMID 14770309, 14770310. MetaNetX MNXR105580.
- isoleucine [cytosol] + leucine [extracellular] <=> isoleucine [extracellular] + leucine [cytosol]. MAR05562, encoded by SLC7A5. PMID 14770309, 14770310. MetaNetX MNXR100817.
- isoleucine [cytosol] + proline [extracellular] <=> isoleucine [extracellular] + proline [cytosol]. MAR05567, encoded by SLC7A5. PMID 14770309, 14770310. MetaNetX MNXR105596.
- isoleucine [cytosol] + valine [extracellular] <=> isoleucine [extracellular] + valine [cytosol]. MAR05574, encoded by SLC7A5. PMID 14770309, 14770310. MetaNetX MNXR105603.
- isoleucine [cytosol] + threonine [extracellular] <=> isoleucine [extracellular] + threonine [cytosol]. MAR05576, encoded by SLC7A5. PMID 14770309, 14770310. MetaNetX MNXR105605.
- isoleucine [extracellular] + Na+ [extracellular] + serine [cytosol] => isoleucine [cytosol] + Na+ [cytosol] + serine [extracellular]. MAR05815, encoded by SLC7A6. PMID 14770309, 14770310. MetaNetX MNXR105812.
- isoleucine [cytosol] + Na+ [extracellular] + serine [extracellular] => isoleucine [extracellular] + Na+ [cytosol] + serine [cytosol]. MAR05646, encoded by SLC7A6 or SLC7A5. PMID 14770309, 14770310. MetaNetX MNXR105658.
- isoleucine [extracellular] + methionine [cytosol] + Na+ [extracellular] => isoleucine [cytosol] + methionine [extracellular] + Na+ [cytosol]. MAR05816, encoded by SLC7A6. PMID 14770309, 14770310. MetaNetX MNXR105813.
- isoleucine [cytosol] + methionine [extracellular] + Na+ [extracellular] => isoleucine [extracellular] + methionine [cytosol] + Na+ [cytosol]. MAR05661, encoded by SLC7A6 or SLC7A5. PMID 14770309, 14770310. MetaNetX MNXR105673.
- isoleucine [extracellular] + Na+ [extracellular] + tryptophan [cytosol] => isoleucine [cytosol] + Na+ [cytosol] + tryptophan [extracellular]. MAR05817, encoded by SLC7A6. PMID 14770309, 14770310. MetaNetX MNXR105814.
- isoleucine [cytosol] + Na+ [extracellular] + tryptophan [extracellular] => isoleucine [extracellular] + Na+ [cytosol] + tryptophan [cytosol]. MAR05676, encoded by SLC7A6 or SLC7A5. PMID 14770309, 14770310. MetaNetX MNXR105688.
- isoleucine [extracellular] + Na+ [extracellular] + phenylalanine [cytosol] => isoleucine [cytosol] + Na+ [cytosol] + phenylalanine [extracellular]. MAR05818, encoded by SLC7A6. PMID 14770309, 14770310. MetaNetX MNXR105815.
- isoleucine [cytosol] + Na+ [extracellular] + phenylalanine [extracellular] => isoleucine [extracellular] + Na+ [cytosol] + phenylalanine [cytosol]. MAR05691, encoded by SLC7A6. PMID 14770309, 14770310. MetaNetX MNXR105703.
- isoleucine [extracellular] + Na+ [extracellular] + tyrosine [cytosol] => isoleucine [cytosol] + Na+ [cytosol] + tyrosine [extracellular]. MAR05819, encoded by SLC7A6. PMID 14770309, 14770310. MetaNetX MNXR105816.
- isoleucine [cytosol] + Na+ [extracellular] + tyrosine [extracellular] => isoleucine [extracellular] + Na+ [cytosol] + tyrosine [cytosol]. MAR05706, encoded by SLC7A6. PMID 14770309, 14770310. MetaNetX MNXR105718.
- isoleucine [extracellular] + leucine [cytosol] + Na+ [extracellular] => isoleucine [cytosol] + leucine [extracellular] + Na+ [cytosol]. MAR05821, encoded by SLC7A6. PMID 14770309, 14770310. MetaNetX MNXR105818.
- isoleucine [cytosol] + leucine [extracellular] + Na+ [extracellular] => isoleucine [extracellular] + leucine [cytosol] + Na+ [cytosol]. MAR05736, encoded by SLC7A6. PMID 14770309, 14770310. MetaNetX MNXR105743.
- isoleucine [extracellular] + Na+ [extracellular] + proline [cytosol] => isoleucine [cytosol] + Na+ [cytosol] + proline [extracellular]. MAR05822, encoded by SLC7A6. PMID 14770309, 14770310. MetaNetX MNXR105819.
- isoleucine [cytosol] + Na+ [extracellular] + proline [extracellular] => isoleucine [extracellular] + Na+ [cytosol] + proline [cytosol]. MAR05751, encoded by SLC7A6. PMID 14770309, 14770310. MetaNetX MNXR105758.
- isoleucine [extracellular] + Na+ [extracellular] + valine [cytosol] => isoleucine [cytosol] + Na+ [cytosol] + valine [extracellular]. MAR05824, encoded by SLC7A6. PMID 14770309, 14770310. MetaNetX MNXR105821.
- isoleucine [cytosol] + Na+ [extracellular] + valine [extracellular] => isoleucine [extracellular] + Na+ [cytosol] + valine [cytosol]. MAR05781, encoded by SLC7A6. PMID 14770309, 14770310. MetaNetX MNXR105783.
- isoleucine [extracellular] + Na+ [extracellular] + threonine [cytosol] => isoleucine [cytosol] + Na+ [cytosol] + threonine [extracellular]. MAR05825, encoded by SLC7A6. PMID 14770309, 14770310. MetaNetX MNXR105822.
- isoleucine [cytosol] + Na+ [extracellular] + threonine [extracellular] => isoleucine [extracellular] + Na+ [cytosol] + threonine [cytosol]. MAR05796, encoded by SLC7A6. PMID 14770309, 14770310. MetaNetX MNXR105793.
- isoleucine [extracellular] + lysine [cytosol] + Na+ [extracellular] => isoleucine [cytosol] + lysine [extracellular] + Na+ [cytosol]. MAR05902, encoded by SLC7A6. PMID 14770309, 14770310. MetaNetX MNXR105898.
- isoleucine [cytosol] + lysine [extracellular] => isoleucine [extracellular] + lysine [cytosol]. MAR05922, encoded by SLC7A9 and SLC7A6 and SLC3A1. PMID 14770309, 14770310. MetaNetX MNXR105918.
- isoleucine [extracellular] + Na+ [extracellular] + ornithine [cytosol] => isoleucine [cytosol] + Na+ [cytosol] + ornithine [extracellular]. MAR05904, encoded by SLC7A6. PMID 14770309, 14770310. MetaNetX MNXR105900.
- isoleucine [cytosol] + ornithine [extracellular] => isoleucine [extracellular] + ornithine [cytosol]. MAR05954, encoded by SLC7A9 and SLC7A6 and SLC3A1. PMID 14770309, 14770310. MetaNetX MNXR105948.
- chloride [extracellular] + isoleucine [extracellular] + 2 Na+ [extracellular] => chloride [cytosol] + isoleucine [cytosol] + 2 Na+ [cytosol]. MAR09594, encoded by SLC6A9 or SLC6A14.
- isoleucine [cytosol] + H+ [inner mitochondria] => H+ [mitochondria] + isoleucine [mitochondria]. MAR05107, no gene assigned. MetaNetX MNXR100824.
- isoleucine [cytosol] <=> isoleucine [mitochondria]. Transport of Isoleucine, Mitochondrial (EC 1.1.1.42), no gene assigned. PMID 11004451. MetaNetX MNXR100824.
- chloride [extracellular] + isoleucine [extracellular] + Na+ [extracellular] => chloride [cytosol] + isoleucine [cytosol] + Na+ [cytosol]. Iso-Leucine Transport by B0At3, encoded by CLTRN and SLC6A18.
- Na+ [extracellular] + ornithine [cytosol] + tryptophan [extracellular] => Na+ [cytosol] + ornithine [extracellular] + tryptophan [cytosol]. MAR05854, encoded by SLC7A6. PMID 14770309, 14770310. MetaNetX MNXR105850.
- ornithine [extracellular] + serine [cytosol] => ornithine [cytosol] + serine [extracellular]. MAR05942, encoded by SLC7A9 and SLC7A6 and SLC3A1. PMID 14770309, 14770310. MetaNetX MNXR105937.
- Na+ [extracellular] + ornithine [cytosol] + phenylalanine [extracellular] => Na+ [cytosol] + ornithine [extracellular] + phenylalanine [cytosol]. MAR05859, encoded by SLC7A6. PMID 14770309, 14770310. MetaNetX MNXR105855.
- methionine [cytosol] + ornithine [extracellular] => methionine [extracellular] + ornithine [cytosol]. MAR05943, encoded by SLC7A9 and SLC7A6 and SLC3A1. PMID 14770309, 14770310. MetaNetX MNXR105938.
- methionine [extracellular] + Na+ [extracellular] + serine [cytosol] => methionine [cytosol] + Na+ [cytosol] + serine [extracellular]. MAR05650, encoded by SLC7A6 or SLC7A5. PMID 14770309, 14770310. MetaNetX MNXR105662.
- methionine [cytosol] + Na+ [extracellular] + serine [extracellular] => methionine [extracellular] + Na+ [cytosol] + serine [cytosol]. MAR05635, encoded by SLC7A6 or SLC7A5. PMID 14770309, 14770310. MetaNetX MNXR105650.
- methionine [extracellular] + Na+ [extracellular] + tryptophan [cytosol] => methionine [cytosol] + Na+ [cytosol] + tryptophan [extracellular]. MAR05651, encoded by SLC7A6 or SLC7A5. PMID 14770309, 14770310. MetaNetX MNXR105663.
- methionine [cytosol] + Na+ [extracellular] + tryptophan [extracellular] => methionine [extracellular] + Na+ [cytosol] + tryptophan [cytosol]. MAR05666, encoded by SLC7A6 or SLC7A5. PMID 14770309, 14770310. MetaNetX MNXR105678.
- methionine [extracellular] + Na+ [extracellular] + phenylalanine [cytosol] => methionine [cytosol] + Na+ [cytosol] + phenylalanine [extracellular]. MAR05652, encoded by SLC7A6 or SLC7A5. PMID 14770309, 14770310. MetaNetX MNXR105664.
- methionine [cytosol] + Na+ [extracellular] + phenylalanine [extracellular] => methionine [extracellular] + Na+ [cytosol] + phenylalanine [cytosol]. MAR05681, encoded by SLC7A6. PMID 14770309, 14770310. MetaNetX MNXR105693.
- methionine [extracellular] + Na+ [extracellular] + tyrosine [cytosol] => methionine [cytosol] + Na+ [cytosol] + tyrosine [extracellular]. MAR05653, encoded by SLC7A6 or SLC7A5. PMID 14770309, 14770310. MetaNetX MNXR105665.
- methionine [cytosol] + Na+ [extracellular] + tyrosine [extracellular] => methionine [extracellular] + Na+ [cytosol] + tyrosine [cytosol]. MAR05696, encoded by SLC7A6. PMID 14770309, 14770310. MetaNetX MNXR105708.
- leucine [cytosol] + methionine [extracellular] + Na+ [extracellular] => leucine [extracellular] + methionine [cytosol] + Na+ [cytosol]. MAR05655, encoded by SLC7A6 or SLC7A5. PMID 14770309, 14770310. MetaNetX MNXR105667.
- leucine [extracellular] + Na+ [extracellular] + serine [cytosol] => leucine [cytosol] + Na+ [cytosol] + serine [extracellular]. MAR05725, encoded by SLC7A6. PMID 14770309, 14770310. MetaNetX MNXR105732.
- leucine [cytosol] + Na+ [extracellular] + serine [extracellular] => leucine [extracellular] + Na+ [cytosol] + serine [cytosol]. MAR05640, encoded by SLC7A6 or SLC7A5. PMID 14770309, 14770310. MetaNetX MNXR105654.
- leucine [extracellular] + methionine [cytosol] + Na+ [extracellular] => leucine [cytosol] + methionine [extracellular] + Na+ [cytosol]. MAR05726, encoded by SLC7A6. PMID 14770309, 14770310. MetaNetX MNXR105733.
- leucine [cytosol] + Na+ [extracellular] + tryptophan [extracellular] => leucine [extracellular] + Na+ [cytosol] + tryptophan [cytosol]. MAR05670, encoded by SLC7A6 or SLC7A5. PMID 14770309, 14770310. MetaNetX MNXR105682.
- leucine [extracellular] + Na+ [extracellular] + tryptophan [cytosol] => leucine [cytosol] + Na+ [cytosol] + tryptophan [extracellular]. MAR05727, encoded by SLC7A6. PMID 14770309, 14770310. MetaNetX MNXR105734.
- leucine [cytosol] + Na+ [extracellular] + phenylalanine [extracellular] => leucine [extracellular] + Na+ [cytosol] + phenylalanine [cytosol]. MAR05685, encoded by SLC7A6. PMID 14770309, 14770310. MetaNetX MNXR105697.
- leucine [extracellular] + Na+ [extracellular] + phenylalanine [cytosol] => leucine [cytosol] + Na+ [cytosol] + phenylalanine [extracellular]. MAR05728, encoded by SLC7A6. PMID 14770309, 14770310. MetaNetX MNXR105735.
- leucine [cytosol] + Na+ [extracellular] + tyrosine [extracellular] => leucine [extracellular] + Na+ [cytosol] + tyrosine [cytosol]. MAR05700, encoded by SLC7A6. PMID 14770309, 14770310. MetaNetX MNXR105712.
- leucine [extracellular] + Na+ [extracellular] + tyrosine [cytosol] => leucine [cytosol] + Na+ [cytosol] + tyrosine [extracellular]. MAR05729, encoded by SLC7A6. PMID 14770309, 14770310. MetaNetX MNXR105736.
- leucine [cytosol] + Na+ [extracellular] + proline [extracellular] => leucine [extracellular] + Na+ [cytosol] + proline [cytosol]. MAR05746, encoded by SLC7A6. PMID 14770309, 14770310. MetaNetX MNXR105753.
- leucine [extracellular] + Na+ [extracellular] + proline [cytosol] => leucine [cytosol] + Na+ [cytosol] + proline [extracellular]. MAR05731, encoded by SLC7A6. PMID 14770309, 14770310. MetaNetX MNXR105738.
- leucine [cytosol] + Na+ [extracellular] + valine [extracellular] => leucine [extracellular] + Na+ [cytosol] + valine [cytosol]. MAR05776, encoded by SLC7A6. PMID 14770309, 14770310. MetaNetX MNXR105778.
- leucine [extracellular] + Na+ [extracellular] + valine [cytosol] => leucine [cytosol] + Na+ [cytosol] + valine [extracellular]. MAR05733, encoded by SLC7A6. PMID 14770309, 14770310. MetaNetX MNXR105740.
- leucine [cytosol] + Na+ [extracellular] + threonine [extracellular] => leucine [extracellular] + Na+ [cytosol] + threonine [cytosol]. MAR05791, encoded by SLC7A6. PMID 14770309, 14770310. MetaNetX MNXR105789.
- leucine [extracellular] + Na+ [extracellular] + threonine [cytosol] => leucine [cytosol] + Na+ [cytosol] + threonine [extracellular]. MAR05734, encoded by SLC7A6. PMID 14770309, 14770310. MetaNetX MNXR105741.
- leucine [cytosol] + lysine [extracellular] => leucine [extracellular] + lysine [cytosol]. MAR05916, encoded by SLC7A9 and SLC7A6 and SLC3A1. PMID 14770309, 14770310. MetaNetX MNXR105912.
- leucine [extracellular] + lysine [cytosol] + Na+ [extracellular] => leucine [cytosol] + lysine [extracellular] + Na+ [cytosol]. MAR05872, encoded by SLC7A6. PMID 14770309, 14770310. MetaNetX MNXR105868.
- leucine [cytosol] + ornithine [extracellular] => leucine [extracellular] + ornithine [cytosol]. MAR05948, encoded by SLC7A9 and SLC7A6 and SLC3A1. PMID 14770309, 14770310.
- leucine [extracellular] + Na+ [extracellular] + ornithine [cytosol] => leucine [cytosol] + Na+ [cytosol] + ornithine [extracellular]. MAR05874, encoded by SLC7A6. PMID 14770309, 14770310. MetaNetX MNXR105870.
- leucine [cytosol] + H+ [inner mitochondria] => H+ [mitochondria] + leucine [mitochondria]. MAR05109, no gene assigned. MetaNetX MNXR101057.
- leucine [cytosol] <=> leucine [mitochondria]. Transport of L-Leucine, Mitochondrial (EC 1.1.1.28), no gene assigned. PMID 11004451. MetaNetX MNXR101057.
- L-dopa [extracellular] + leucine [cytosol] => L-dopa [cytosol] + leucine [extracellular]. Transport of 3, 4-Dihydroxy-L-Phenylalanine by Lat1 in Association with 4F2Hc, Across the Apical Surface of the Membranes, encoded by SLC7A5 and SLC3A2. PMID 19035290, 12634921, 12063083, 11546643, 16027961, 11901210. MetaNetX MNXR94837. Hans Gerhard Vogel, Franz J. Hock, Jochen Maas, Dieter Mayer (2006), Drug discovery and evaluation: Safety and pharmacokinetic assays, Springer publication, Chapter II D, page 456, table 3
- L-dopa [cytosol] <=> L-dopa [extracellular]. MAR08081, encoded by SLC16A10. MetaNetX MNXR94838.
- chloride [extracellular] + leucine [extracellular] + 2 Na+ [extracellular] => chloride [cytosol] + leucine [cytosol] + 2 Na+ [cytosol]. MAR09595, encoded by SLC6A9 or SLC6A14.
- cystine [extracellular] + leucine [cytosol] => cystine [cytosol] + leucine [extracellular]. Transport of L-Cystine (L-Leucine antiport) by B0, +At Transporter, encoded by SLC7A9 and SLC3A1. PMID 10958334, 19184091, 18195088, 11546643. MetaNetX MNXR97016.
- leucine [cytosol] + kynurenine [extracellular] <=> kynurenine [cytosol] + leucine [extracellular]. Transport of L-Kynurenine (EC 5.1.3.1), encoded by SLC43A1.
- kynurenine [extracellular] <=> kynurenine [cytosol]. Transport of L-Kynurenine, encoded by SLC43A1 or SLC43A2.
- phenylalanine [cytosol] + kynurenine [extracellular] <=> kynurenine [cytosol] + phenylalanine [extracellular]. Transport of L-Kynurenine, encoded by SLC7A8.
- phenylalanine [cytosol] <=> phenylalanine [extracellular]. MAR05082, encoded by (SLC7A8 and SLC3A2) or SLC7A2 or SLC7A5 or SLC16A10 or SLC36A1 or SLC7A1 or SLC43A1 or SLC7A7 or SLC7A3 or SLC43A2. PMID 12930836, 16288981, 911815, 10049700, 10574970, 11389679, 11557028, 11564694, 12824232, 14574404. MetaNetX MNXR102637.
- Na+ [extracellular] + phenylalanine [extracellular] => Na+ [cytosol] + phenylalanine [cytosol]. MAR05319, encoded by SLC7A2 or SLC38A1 or SLC38A2 or SLC38A4 or SLC7A1 or SLC7A3 or SLC6A19. MetaNetX MNXR102636.
- phenylalanine [cytosol] + serine [extracellular] <=> phenylalanine [extracellular] + serine [cytosol]. MAR05502, encoded by SLC7A5. PMID 14770309, 14770310. MetaNetX MNXR105541.
- phenylalanine [cytosol] + tryptophan [extracellular] <=> phenylalanine [extracellular] + tryptophan [cytosol]. MAR05523, encoded by SLC7A5. PMID 14770309, 14770310. MetaNetX MNXR105561.
- phenylalanine [cytosol] + tyrosine [extracellular] <=> phenylalanine [extracellular] + tyrosine [cytosol]. MAR05533, encoded by SLC7A5 or ABCA1. PMID 14770309, 14770310. MetaNetX MNXR104997.
- phenylalanine [cytosol] + proline [extracellular] <=> phenylalanine [extracellular] + proline [cytosol]. MAR05536, encoded by SLC7A5 or ABCA1. PMID 14770309, 14770310. MetaNetX MNXR105571.
- phenylalanine [cytosol] + valine [extracellular] <=> phenylalanine [extracellular] + valine [cytosol]. MAR05538, encoded by SLC7A5 or ABCA1. PMID 14770309, 14770310. MetaNetX MNXR105185.
- phenylalanine [cytosol] + threonine [extracellular] <=> phenylalanine [extracellular] + threonine [cytosol]. MAR05539, encoded by SLC7A5 or ABCA1. PMID 14770309, 14770310. MetaNetX MNXR104844.
- Na+ [extracellular] + phenylalanine [extracellular] + serine [cytosol] => Na+ [cytosol] + phenylalanine [cytosol] + serine [extracellular]. MAR05680, encoded by SLC7A6. PMID 14770309, 14770310. MetaNetX MNXR105692.
- Na+ [extracellular] + phenylalanine [cytosol] + serine [extracellular] => Na+ [cytosol] + phenylalanine [extracellular] + serine [cytosol]. MAR05637, encoded by SLC7A6 or SLC7A5. PMID 14770309, 14770310. MetaNetX MNXR105652.
- Na+ [extracellular] + phenylalanine [extracellular] + tryptophan [cytosol] => Na+ [cytosol] + phenylalanine [cytosol] + tryptophan [extracellular]. MAR05682, encoded by SLC7A6. PMID 14770309, 14770310. MetaNetX MNXR105694.
- Na+ [extracellular] + phenylalanine [cytosol] + tryptophan [extracellular] => Na+ [cytosol] + phenylalanine [extracellular] + tryptophan [cytosol]. MAR05667, encoded by SLC7A6 or SLC7A5. PMID 14770309, 14770310. MetaNetX MNXR105679.
- Na+ [extracellular] + phenylalanine [extracellular] + tyrosine [cytosol] => Na+ [cytosol] + phenylalanine [cytosol] + tyrosine [extracellular]. MAR05683, encoded by SLC7A6. PMID 14770309, 14770310. MetaNetX MNXR105695.
- Na+ [extracellular] + phenylalanine [cytosol] + tyrosine [extracellular] => Na+ [cytosol] + phenylalanine [extracellular] + tyrosine [cytosol]. MAR05698, encoded by SLC7A6. PMID 14770309, 14770310. MetaNetX MNXR105710.
- Na+ [extracellular] + phenylalanine [extracellular] + proline [cytosol] => Na+ [cytosol] + phenylalanine [cytosol] + proline [extracellular]. MAR05686, encoded by SLC7A6. PMID 14770309, 14770310. MetaNetX MNXR105698.
- Na+ [extracellular] + phenylalanine [cytosol] + proline [extracellular] => Na+ [cytosol] + phenylalanine [extracellular] + proline [cytosol]. MAR05743, encoded by SLC7A6. PMID 14770309, 14770310. MetaNetX MNXR105750.
- Na+ [extracellular] + phenylalanine [extracellular] + valine [cytosol] => Na+ [cytosol] + phenylalanine [cytosol] + valine [extracellular]. MAR05688, encoded by SLC7A6. PMID 14770309, 14770310. MetaNetX MNXR105700.
- Na+ [extracellular] + phenylalanine [cytosol] + valine [extracellular] => Na+ [cytosol] + phenylalanine [extracellular] + valine [cytosol]. MAR05773, encoded by SLC7A6. PMID 14770309, 14770310. MetaNetX MNXR105775.
- Na+ [extracellular] + phenylalanine [extracellular] + threonine [cytosol] => Na+ [cytosol] + phenylalanine [cytosol] + threonine [extracellular]. MAR05689, encoded by SLC7A6. PMID 14770309, 14770310. MetaNetX MNXR105701.
- Na+ [extracellular] + phenylalanine [cytosol] + threonine [extracellular] => Na+ [cytosol] + phenylalanine [extracellular] + threonine [cytosol]. MAR05788, encoded by SLC7A6. PMID 14770309, 14770310. MetaNetX MNXR105787.
- lysine [cytosol] + Na+ [extracellular] + phenylalanine [extracellular] => lysine [extracellular] + Na+ [cytosol] + phenylalanine [cytosol]. MAR05857, encoded by SLC7A6. PMID 14770309, 14770310. MetaNetX MNXR105853.
- lysine [extracellular] + serine [cytosol] => lysine [cytosol] + serine [extracellular]. MAR05910, encoded by SLC7A9 and SLC7A6 and SLC3A1. PMID 14770309, 14770310. MetaNetX MNXR105906.
- lysine [cytosol] + Na+ [extracellular] + serine [extracellular] => lysine [extracellular] + Na+ [cytosol] + serine [cytosol]. MAR05842, encoded by SLC7A6 or SLC3A1 or SLC7A7. PMID 14770309, 14770310. MetaNetX MNXR104345.
- lysine [extracellular] + methionine [cytosol] => lysine [cytosol] + methionine [extracellular]. MAR05911, encoded by SLC7A9 and SLC7A6 and SLC3A1. PMID 14770309, 14770310. MetaNetX MNXR105907.
- lysine [cytosol] + methionine [extracellular] + Na+ [extracellular] => lysine [extracellular] + methionine [cytosol] + Na+ [cytosol]. MAR05847, encoded by SLC7A6. PMID 14770309, 14770310. MetaNetX MNXR105843.
- lysine [extracellular] + tryptophan [cytosol] => lysine [cytosol] + tryptophan [extracellular]. MAR05912, encoded by SLC7A9 and SLC7A6 and SLC3A1. PMID 14770309, 14770310. MetaNetX MNXR105908.
- lysine [cytosol] + Na+ [extracellular] + tryptophan [extracellular] => lysine [extracellular] + Na+ [cytosol] + tryptophan [cytosol]. MAR05852, encoded by SLC7A6. PMID 14770309, 14770310. MetaNetX MNXR105848.
- lysine [extracellular] + phenylalanine [cytosol] => lysine [cytosol] + phenylalanine [extracellular]. MAR05913, encoded by SLC7A9 and SLC7A6 and SLC3A1. PMID 14770309, 14770310. MetaNetX MNXR105909.
- lysine [cytosol] + Na+ [extracellular] + tyrosine [extracellular] => lysine [extracellular] + Na+ [cytosol] + tyrosine [cytosol]. MAR05862, encoded by SLC7A6. PMID 14770309, 14770310. MetaNetX MNXR105858.
- lysine [extracellular] + tyrosine [cytosol] => lysine [cytosol] + tyrosine [extracellular]. MAR05914, encoded by SLC7A9 and SLC7A6 and SLC3A1. PMID 14770309, 14770310. MetaNetX MNXR105910.
- lysine [cytosol] + Na+ [extracellular] + proline [extracellular] => lysine [extracellular] + Na+ [cytosol] + proline [cytosol]. MAR05877, encoded by SLC7A6. PMID 14770309, 14770310. MetaNetX MNXR105873.
- lysine [extracellular] + proline [cytosol] => lysine [cytosol] + proline [extracellular]. MAR05917, encoded by SLC7A9 and SLC7A6 and SLC3A1. PMID 14770309, 14770310. MetaNetX MNXR105913.
- lysine [cytosol] + Na+ [extracellular] + valine [extracellular] => lysine [extracellular] + Na+ [cytosol] + valine [cytosol]. MAR05887, encoded by SLC7A6. PMID 14770309, 14770310. MetaNetX MNXR105883.
- lysine [extracellular] + valine [cytosol] => lysine [cytosol] + valine [extracellular]. MAR05919, encoded by SLC7A9 and SLC7A6 and SLC3A1. PMID 14770309, 14770310. MetaNetX MNXR105915.
- lysine [cytosol] + Na+ [extracellular] + threonine [extracellular] => lysine [extracellular] + Na+ [cytosol] + threonine [cytosol]. MAR05892, encoded by SLC7A6. PMID 14770309, 14770310. MetaNetX MNXR105888.
- lysine [extracellular] + threonine [cytosol] => lysine [cytosol] + threonine [extracellular]. MAR05920, encoded by SLC7A9 and SLC7A6 and SLC3A1. PMID 14770309, 14770310. MetaNetX MNXR105916.
- lysine [cytosol] + ornithine [mitochondria] + H+ [inner mitochondria] => H+ [mitochondria] + lysine [mitochondria] + ornithine [cytosol]. MAR06302, encoded by SLC25A15 or SLC25A2. PMID 14598172. MetaNetX MNXR106282.
- lysine [mitochondria] + ornithine [cytosol] + H+ [inner mitochondria] => H+ [mitochondria] + lysine [cytosol] + ornithine [mitochondria]. MAR06301, encoded by SLC25A15 or SLC25A2. PMID 14598172. MetaNetX MNXR106276.
- lysine [cytosol] => lysine [peroxisome]. MAR08016, no gene assigned. MetaNetX MNXR101269.
- lysine [cytosol] <=> lysine [nucleus]. MAR08918, no gene assigned. MetaNetX MNXR101269.
- H+ [cytosol] + ornithine [mitochondria] => H+ [mitochondria] + ornithine [cytosol]. MAR05105, encoded by SLC25A15 or SLC25A2. PMID 14598172, 8132483.
- Na+ [extracellular] + ornithine [cytosol] + tyrosine [extracellular] => Na+ [cytosol] + ornithine [extracellular] + tyrosine [cytosol]. MAR05864, encoded by SLC7A6. PMID 14770309, 14770310. MetaNetX MNXR105860.
- ornithine [extracellular] + tryptophan [cytosol] => ornithine [cytosol] + tryptophan [extracellular]. MAR05944, encoded by SLC7A9 and SLC7A6 and SLC3A1. PMID 14770309, 14770310. MetaNetX MNXR105939.
- Na+ [extracellular] + ornithine [cytosol] + proline [extracellular] => Na+ [cytosol] + ornithine [extracellular] + proline [cytosol]. MAR05879, encoded by SLC7A6. PMID 14770309, 14770310. MetaNetX MNXR105875.
- ornithine [extracellular] + phenylalanine [cytosol] => ornithine [cytosol] + phenylalanine [extracellular]. MAR05945, encoded by SLC7A9 and SLC7A6 and SLC3A1. PMID 14770309, 14770310. MetaNetX MNXR105940.
- Na+ [extracellular] + ornithine [cytosol] + valine [extracellular] => Na+ [cytosol] + ornithine [extracellular] + valine [cytosol]. MAR05889, encoded by SLC7A6. PMID 14770309, 14770310. MetaNetX MNXR105885.
- ornithine [extracellular] + tyrosine [cytosol] => ornithine [cytosol] + tyrosine [extracellular]. MAR05946, encoded by SLC7A9 and SLC7A6 and SLC3A1. PMID 14770309, 14770310. MetaNetX MNXR105941.
- Na+ [extracellular] + ornithine [cytosol] + threonine [extracellular] => Na+ [cytosol] + ornithine [extracellular] + threonine [cytosol]. MAR05894, encoded by SLC7A6. PMID 14770309, 14770310. MetaNetX MNXR105890.
- ornithine [extracellular] + proline [cytosol] => ornithine [cytosol] + proline [extracellular]. MAR05949, encoded by SLC7A9 and SLC7A6 and SLC3A1. PMID 14770309, 14770310. MetaNetX MNXR105943.
- proline [cytosol] + tryptophan [extracellular] <=> proline [extracellular] + tryptophan [cytosol]. MAR05527, encoded by SLC7A5 or ABCA1. PMID 14770309, 14770310. MetaNetX MNXR105565.
- proline [cytosol] + tyrosine [extracellular] <=> proline [extracellular] + tyrosine [cytosol]. MAR05544, encoded by SLC7A5. PMID 14770309, 14770310. MetaNetX MNXR105575.
- proline [cytosol] + valine [extracellular] <=> proline [extracellular] + valine [cytosol]. MAR05564, encoded by SLC7A5. PMID 14770309, 14770310. MetaNetX MNXR105593.
- proline [cytosol] + threonine [extracellular] <=> proline [extracellular] + threonine [cytosol]. MAR05565, encoded by SLC7A5. PMID 14770309, 14770310. MetaNetX MNXR105594.
- Na+ [extracellular] + proline [extracellular] + serine [cytosol] => Na+ [cytosol] + proline [cytosol] + serine [extracellular]. MAR05740, encoded by SLC7A6. PMID 14770309, 14770310. MetaNetX MNXR105747.
- Na+ [extracellular] + proline [cytosol] + serine [extracellular] => Na+ [cytosol] + proline [extracellular] + serine [cytosol]. MAR05641, encoded by SLC7A6 or SLC7A5. PMID 14770309, 14770310. MetaNetX MNXR105655.
- methionine [cytosol] + Na+ [extracellular] + proline [extracellular] => methionine [extracellular] + Na+ [cytosol] + proline [cytosol]. MAR05741, encoded by SLC7A6. PMID 14770309, 14770310. MetaNetX MNXR105748.
- methionine [extracellular] + Na+ [extracellular] + proline [cytosol] => methionine [cytosol] + Na+ [cytosol] + proline [extracellular]. MAR05656, encoded by SLC7A6 or SLC7A5. PMID 14770309, 14770310. MetaNetX MNXR105668.
- methionine [cytosol] + Na+ [extracellular] + valine [extracellular] => methionine [extracellular] + Na+ [cytosol] + valine [cytosol]. MAR05771, encoded by SLC7A6. PMID 14770309, 14770310. MetaNetX MNXR105773.
- methionine [extracellular] + Na+ [extracellular] + valine [cytosol] => methionine [cytosol] + Na+ [cytosol] + valine [extracellular]. MAR05658, encoded by SLC7A6 or SLC7A5. PMID 14770309, 14770310. MetaNetX MNXR105670.
- methionine [cytosol] + Na+ [extracellular] + threonine [extracellular] => methionine [extracellular] + Na+ [cytosol] + threonine [cytosol]. MAR05786, encoded by SLC7A6. PMID 14770309, 14770310. MetaNetX MNXR105785.
- methionine [extracellular] + Na+ [extracellular] + threonine [cytosol] => methionine [cytosol] + Na+ [cytosol] + threonine [extracellular]. MAR05659, encoded by SLC7A6 or SLC7A5. PMID 14770309, 14770310. MetaNetX MNXR105671.
- methionine [cytosol] => methionine [mitochondria]. MAR05112, no gene assigned. PMID 911815, 12930836, 16288981. MetaNetX MNXR101493.
- threonine [extracellular] => threonine [cytosol]. MAR05091, encoded by (SLC7A8 and SLC3A2) or SLC7A2 or SLC7A5 or SLC36A1 or SLC7A10 or SLC7A1 or SLC43A1 or SLC7A7 or SLC7A3 or SLC43A2. PMID 12930836, 16288981, 911815, 10049700, 10574970, 11389679, 11557028, 11564694, 12824232, 14574404. MetaNetX MNXR104852.
- serine [cytosol] + threonine [extracellular] <=> serine [extracellular] + threonine [cytosol]. MAR05509, encoded by SLC7A5. PMID 14770309, 14770310. MetaNetX MNXR105548.
- serine [extracellular] => serine [cytosol]. MAR05079, encoded by (SLC7A8 and SLC3A2) or SLC7A2 or SLC7A5 or SLC36A1 or SLC7A10 or SLC7A1 or SLC43A1 or SLC7A7 or SLC7A3 or SLC43A2. PMID 12930836, 16288981, 911815, 10049700, 10574970, 11389679, 11557028, 11564694, 12824232, 14574404. MetaNetX MNXR104354.
- serine [cytosol] + tryptophan [extracellular] <=> serine [extracellular] + tryptophan [cytosol]. MAR05501, encoded by SLC7A5. PMID 14770309, 14770310. MetaNetX MNXR105540.
- serine [cytosol] + tyrosine [extracellular] <=> serine [extracellular] + tyrosine [cytosol]. MAR05503, encoded by SLC7A5. PMID 14770309, 14770310. MetaNetX MNXR105542.
- serine [cytosol] + valine [extracellular] <=> serine [extracellular] + valine [cytosol]. MAR05508, encoded by SLC7A5. PMID 14770309, 14770310. MetaNetX MNXR105547.
- Na+ [extracellular] + serine [extracellular] + tryptophan [cytosol] => Na+ [cytosol] + serine [cytosol] + tryptophan [extracellular]. MAR05636, encoded by SLC7A6 or SLC7A5. PMID 14770309, 14770310. MetaNetX MNXR105651.
- Na+ [extracellular] + serine [cytosol] + tryptophan [extracellular] => Na+ [cytosol] + serine [extracellular] + tryptophan [cytosol]. MAR05665, encoded by SLC7A6 or SLC7A5. PMID 14770309, 14770310. MetaNetX MNXR105677.
- Na+ [extracellular] + serine [extracellular] + tyrosine [cytosol] => Na+ [cytosol] + serine [cytosol] + tyrosine [extracellular]. MAR05638, encoded by SLC7A6 or SLC7A5. PMID 14770309, 14770310. MetaNetX MNXR105653.
- Na+ [extracellular] + serine [cytosol] + tyrosine [extracellular] => Na+ [cytosol] + serine [extracellular] + tyrosine [cytosol]. MAR05695, encoded by SLC7A6. PMID 14770309, 14770310. MetaNetX MNXR105707.
- Na+ [extracellular] + serine [extracellular] + valine [cytosol] => Na+ [cytosol] + serine [cytosol] + valine [extracellular]. MAR05643, encoded by SLC7A6 or SLC7A5. PMID 14770309, 14770310. MetaNetX MNXR105656.
- Na+ [extracellular] + serine [cytosol] + valine [extracellular] => Na+ [cytosol] + serine [extracellular] + valine [cytosol]. MAR05770, encoded by SLC7A6. PMID 14770309, 14770310. MetaNetX MNXR105772.
- Na+ [extracellular] + serine [extracellular] + threonine [cytosol] => Na+ [cytosol] + serine [cytosol] + threonine [extracellular]. MAR05644, encoded by SLC7A6 or SLC1A5 or SLC1A4. PMID 14770309, 14770310. MetaNetX MNXR104349.
- Na+ [extracellular] + serine [cytosol] + threonine [extracellular] => Na+ [cytosol] + serine [extracellular] + threonine [cytosol]. MAR05785, encoded by SLC7A6 or SLC1A5 or SLC1A4. PMID 14770309, 14770310. MetaNetX MNXR104847.
- H+ [extracellular] + serine [extracellular] => H+ [cytosol] + serine [cytosol]. MAR06374, encoded by SLC36A1 or SLC36A4 or SLC36A3 or SLC36A2. PMID 12748860. MetaNetX MNXR104352.
- cystine [extracellular] + serine [cytosol] => cystine [cytosol] + serine [extracellular]. MAR08687, encoded by SLC7A9 and SLC7A6 and SLC3A1. MetaNetX MNXR97039.
- Na+ [extracellular] + serine [extracellular] => Na+ [cytosol] + serine [cytosol]. MAR06375, encoded by SLC6A15 or SLC38A1 or SLC38A2 or SLC38A4 or SLC6A19. PMID 12845534, 10823827, 11452978, 15632147. MetaNetX MNXR104346.
- serine [cytosol] => serine [mitochondria]. MAR05114, encoded by SFXN1 or SFXN3. PMID 30442778. MetaNetX MNXR104354.
- serine [cytosol] <=> serine [peroxisome]. MAR04468, no gene assigned. MetaNetX MNXR104354.
- H+ [cytosol] + Na+ [extracellular] + serine [extracellular] => H+ [extracellular] + Na+ [cytosol] + serine [cytosol]. MAR06381, encoded by SLC38A5 or SLC38A1 or SLC38A2 or SLC38A4. PMID 12845534. MetaNetX MNXR104346.
- H+ [cytosol] + 2 Na+ [extracellular] + serine [extracellular] => H+ [extracellular] + 2 Na+ [cytosol] + serine [cytosol]. MAR08735, encoded by SLC38A5. MetaNetX MNXR104353.
- chloride [extracellular] + 2 Na+ [extracellular] + serine [extracellular] => chloride [cytosol] + 2 Na+ [cytosol] + serine [cytosol]. MAR09600, encoded by SLC6A9 or SLC6A14.
- chloride [extracellular] + Na+ [extracellular] + serine [extracellular] => chloride [cytosol] + Na+ [cytosol] + serine [cytosol]. Serine Transport by B0At3, encoded by CLTRN and SLC6A18.
- threonine [cytosol] + tryptophan [extracellular] <=> threonine [extracellular] + tryptophan [cytosol]. MAR05530, encoded by SLC7A5 or ABCA1. PMID 14770309, 14770310. MetaNetX MNXR105568.
- Na+ [extracellular] + threonine [extracellular] => Na+ [cytosol] + threonine [cytosol]. MAR05326, encoded by SLC6A15 or SLC38A1 or SLC38A2 or SLC38A4. PMID 12845534, 10823827, 11452978, 15632147. MetaNetX MNXR104842.
- threonine [cytosol] + tyrosine [extracellular] <=> threonine [extracellular] + tyrosine [cytosol]. MAR05547, encoded by SLC7A5 or SLC4A5. PMID 14770309, 14770310. MetaNetX MNXR105578.
- threonine [cytosol] + valine [extracellular] <=> threonine [extracellular] + valine [cytosol]. MAR05572, encoded by SLC7A5. PMID 14770309, 14770310. MetaNetX MNXR105601.
- Na+ [extracellular] + threonine [extracellular] + tryptophan [cytosol] => Na+ [cytosol] + threonine [cytosol] + tryptophan [extracellular]. MAR05787, encoded by SLC7A6. PMID 14770309, 14770310. MetaNetX MNXR105786.
- Na+ [extracellular] + threonine [cytosol] + tryptophan [extracellular] => Na+ [cytosol] + threonine [extracellular] + tryptophan [cytosol]. MAR05674, encoded by SLC7A6 or SLC7A5. PMID 14770309, 14770310. MetaNetX MNXR105686.

Subsystem: Transport reactions